One subsystem of genericHuman2 (SysBioChalmers/LiverCellMetabolismSimulation), a genome-scale metabolic model of Homo sapiens: 48 reactions and 56 genes.

1. HMR_6423
   alpha-tocotrienol + monodehydroascorbate <-> alpha-tocotrienoxyl radical + ascorbate  (cytosol)

2. HMR_6426, EC 1.14.13.30
   alpha-tocotrienol + H+ + NADPH + O2 -> 13-hydroxy-alpha-tocotrienol + H2O + NADP+  (cytosol)
   Genes: CYP4F11 or CYP4F22 or CYP4F2 or CYP4F8 or CYP4F3

3. HMR_6428, EC 1.14.13.30
   13-hydroxy-alpha-tocotrienol + NADPH + O2 -> 13-carboxy-alpha-tocotrienol + H+ + H2O + NADP+  (cytosol)
   Genes: CYP4F11 or CYP4F22 or CYP4F2 or CYP4F8 or CYP4F3

4. HMR_6427, EC 1.14.13.30
   alpha-tocotrienol + H+ + NADPH + O2 -> 13-hydroxy-alpha-tocotrienol + H2O + NADP+  (endoplasmic reticulum)
   Genes: CYP4F11 or CYP4F22 or CYP4F2 or CYP4F8 or CYP4F3

5. HMR_6429, EC 1.14.13.30
   13-hydroxy-alpha-tocotrienol + NADPH + O2 -> 13-carboxy-alpha-tocotrienol + H+ + H2O + NADP+  (endoplasmic reticulum)
   Genes: CYP4F11 or CYP4F22 or CYP4F2 or CYP4F8 or CYP4F3

6. HMR_6432, EC 1.1.1.35, 1.3.3.6, 2.3.1.154, 2.3.1.16, 3.1.2.2, 4.2.1.17, 5.1.99.4, 6.2.1.-
   13-carboxy-alpha-tocotrienol + ATP + CoA + 3 H+ + H2O + NAD+ + O2 -> 11-carboxy-alpha-tocotrienol + AMP + H2O2 + NADH + PPi + propanoyl-CoA  (mitochondrion)
   Genes: ACAA1 or HSD17B10 or HADHA or ACOX3 or ACOT7 or ACOT8 or ACOT2 or ECHS1 or SLC27A1 or HSD17B4 or BAAT or HADHB or HADH or SLC27A2 or SLC27A3 or AASDH or ACOX1 or ACSF2 or SLC27A4 or ACAA2 or ACSF3 or ACOT4 or ACOT1 or AMACR or ENSG00000205794

7. HMR_6433, EC 1.1.1.35, 1.3.1.34, 1.3.3.6, 2.3.1.16, 3.1.2.2, 3.1.2.27, 4.2.1.17, 5.1.99.4, 5.3.3.8, 6.2.1.-
   11-carboxy-alpha-tocotrienol + ATP + CoA + H+ + H2O + NAD+ + O2 -> 9-carboxy-alpha-tocotrienol + acetyl-CoA + AMP + H2O2 + NADH + PPi  (mitochondrion)
   Genes: ACAA1 or HSD17B10 or HADHA or ACOX3 or ACOT7 or ACOT8 or DECR1 or ACOT2 or ECHS1 or SLC27A1 or HSD17B4 or BAAT or HADHB or HADH or SLC27A2 or SLC27A3 or AASDH or ACOX1 or ACSF2 or SLC27A4 or ACAA2 or ECI1 or ACSF3 or ACOT4 or ACOT1 or ECI2 or AMACR or DECR2 or ENSG00000205794

8. HMR_6434
   9-carboxy-alpha-tocotrienol + ATP + CoA + 3 H+ + H2O + NAD+ + O2 -> 7-carboxy-alpha-tocotrienol + AMP + H2O2 + NADH + PPi + propanoyl-CoA  (mitochondrion)

9. HMR_6435, EC 1.1.1.35, 1.3.1.34, 1.3.3.6, 2.3.1.16, 3.1.2.2, 3.1.2.27, 4.2.1.17, 5.1.99.4, 5.3.3.8, 6.2.1.-
   7-carboxy-alpha-tocotrienol + ATP + CoA + 3 H+ + H2O + NAD+ + O2 -> 5-carboxy-alpha-chromanol + acetyl-CoA + AMP + H2O2 + NADH + PPi  (mitochondrion)
   Genes: ACAA1 or HSD17B10 or HADHA or ACOX3 or ACOT7 or ACOT8 or DECR1 or ACOT2 or ECHS1 or SLC27A1 or HSD17B4 or BAAT or HADHB or HADH or SLC27A2 or SLC27A3 or AASDH or ACOX1 or ACSF2 or SLC27A4 or ACAA2 or ECI1 or ACSF3 or ACOT4 or ACOT1 or ECI2 or AMACR or DECR2 or ENSG00000205794

10. HMR_6436, EC 1.1.1.35, 1.3.3.6, 2.3.1.154, 2.3.1.16, 3.1.2.2, 4.2.1.17, 5.1.99.4, 6.2.1.-
   5-carboxy-alpha-chromanol + ATP + CoA + H+ + H2O + NAD+ + O2 -> 3-carboxy-alpha-chromanol + AMP + H2O2 + NADH + PPi + propanoyl-CoA  (mitochondrion)
   Genes: ACAA1 or HSD17B10 or HADHA or ACOX3 or ACOT7 or ACOT8 or ACOT2 or ECHS1 or SLC27A1 or HSD17B4 or BAAT or HADHB or HADH or SLC27A2 or SLC27A3 or AASDH or ACOX1 or ACSF2 or SLC27A4 or ACAA2 or ACSF3 or ACOT4 or ACOT1 or AMACR or ENSG00000205794

11. HMR_6441, EC 1.14.13.30
   gamma-tocotrienol + H+ + NADPH + O2 -> 13-hydroxy-gamma-tocotrienol + H2O + NADP+  (cytosol)
   Genes: CYP4F11 or CYP4F22 or CYP4F2 or CYP4F8 or CYP4F3

12. HMR_6443, EC 1.14.13.30
   13-hydroxy-gamma-tocotrienol + NADPH + O2 -> 13-carboxy-gamma-tocotrienol + H+ + H2O + NADP+  (cytosol)
   Genes: CYP4F11 or CYP4F22 or CYP4F2 or CYP4F8 or CYP4F3

13. HMR_6442, EC 1.14.13.30
   gamma-tocotrienol + H+ + NADPH + O2 -> 13-hydroxy-gamma-tocotrienol + H2O + NADP+  (endoplasmic reticulum)
   Genes: CYP4F11 or CYP4F22 or CYP4F2 or CYP4F8 or CYP4F3

14. HMR_6444, EC 1.14.13.30
   13-hydroxy-gamma-tocotrienol + NADPH + O2 -> 13-carboxy-gamma-tocotrienol + H+ + H2O + NADP+  (endoplasmic reticulum)
   Genes: CYP4F11 or CYP4F22 or CYP4F2 or CYP4F8 or CYP4F3

15. HMR_6447
   13-carboxy-gamma-tocotrienol + ATP + CoA + 3 H+ + H2O + NAD+ + O2 -> 11-carboxy-gamma-tocotrienol + AMP + H2O2 + NADH + PPi + propanoyl-CoA  (mitochondrion)

16. HMR_6448, EC 1.1.1.35, 1.3.1.34, 1.3.3.6, 2.3.1.16, 3.1.2.2, 3.1.2.27, 4.2.1.17, 5.1.99.4, 5.3.3.8, 6.2.1.-
   11-carboxy-gamma-tocotrienol + ATP + CoA + H+ + H2O + NAD+ + O2 -> 9-carboxy-gamma-tocotrienol + acetyl-CoA + AMP + H2O2 + NADH + PPi  (mitochondrion)
   Genes: ACAA1 or HSD17B10 or HADHA or ACOX3 or ACOT7 or ACOT8 or DECR1 or ACOT2 or ECHS1 or SLC27A1 or HSD17B4 or BAAT or HADHB or HADH or SLC27A2 or SLC27A3 or AASDH or ACOX1 or ACSF2 or SLC27A4 or ACAA2 or ECI1 or ACSF3 or ACOT4 or ACOT1 or ECI2 or AMACR or DECR2 or ENSG00000205794

17. HMR_6450, EC 1.1.1.35, 1.3.3.6, 2.3.1.154, 2.3.1.16, 3.1.2.2, 4.2.1.17, 5.1.99.4, 6.2.1.-
   9-carboxy-gamma-tocotrienol + ATP + CoA + 3 H+ + H2O + NAD+ + O2 -> 7-carboxy-gamma-tocotrienol + AMP + H2O2 + NADH + PPi + propanoyl-CoA  (mitochondrion)
   Genes: ACAA1 or HSD17B10 or HADHA or ACOX3 or ACOT7 or ACOT8 or ACOT2 or ECHS1 or SLC27A1 or HSD17B4 or BAAT or HADHB or HADH or SLC27A2 or SLC27A3 or AASDH or ACOX1 or ACSF2 or SLC27A4 or ACAA2 or ACSF3 or ACOT4 or ACOT1 or AMACR or ENSG00000205794

18. HMR_6451, EC 1.1.1.35, 1.3.1.34, 1.3.3.6, 2.3.1.16, 3.1.2.2, 3.1.2.27, 4.2.1.17, 5.1.99.4, 5.3.3.8, 6.2.1.-
   7-carboxy-gamma-tocotrienol + ATP + CoA + 3 H+ + H2O + NAD+ + O2 -> 5-carboxy-gamma-chromanol + acetyl-CoA + AMP + H2O2 + NADH + PPi  (mitochondrion)
   Genes: ACAA1 or HSD17B10 or HADHA or ACOX3 or ACOT7 or ACOT8 or DECR1 or ACOT2 or ECHS1 or SLC27A1 or HSD17B4 or BAAT or HADHB or HADH or SLC27A2 or SLC27A3 or AASDH or ACOX1 or ACSF2 or SLC27A4 or ACAA2 or ECI1 or ACSF3 or ACOT4 or ACOT1 or ECI2 or AMACR or DECR2 or ENSG00000205794

19. HMR_6453, EC 1.1.1.35, 1.3.3.6, 2.3.1.154, 2.3.1.16, 3.1.2.2, 4.2.1.17, 5.1.99.4, 6.2.1.-
   5-carboxy-gamma-chromanol + ATP + CoA + H+ + H2O + NAD+ + O2 -> AMP + gamma-carboxyethyl-hydroxychroman + H2O2 + NADH + PPi + propanoyl-CoA  (mitochondrion)
   Genes: ACAA1 or HSD17B10 or HADHA or ACOX3 or ACOT7 or ACOT8 or ACOT2 or ECHS1 or SLC27A1 or HSD17B4 or BAAT or HADHB or HADH or SLC27A2 or SLC27A3 or AASDH or ACOX1 or ACSF2 or SLC27A4 or ACAA2 or ACSF3 or ACOT4 or ACOT1 or AMACR or ENSG00000205794

20. HMR_6457
   8alpha-hydroxy-gamma-tocopherone <-> gamma-tocopheroxyl-radical + hydroxide  (cytosol)

21. HMR 6456
   gamma-tocopheroxyl-radical + H+ <-> gamma-tocopherol  (cytosol)

22. HMR_6460
   5-nitro-gamma-tocopherol + H2O <-> gamma-tocopherol + H+ + peroxynitrite  (cytosol)

23. HMR_6464, EC 1.14.13.30
   gamma-tocopherol + H+ + NADPH + O2 -> 13-hydroxy-gamma-tocopherol + H2O + NADP+  (cytosol)
   Genes: CYP4F11 or CYP4F22 or CYP4F2 or CYP4F8 or CYP4F3

24. HMR_6466, EC 1.14.13.30
   13-hydroxy-gamma-tocopherol + NADPH + O2 -> 13-carboxy-gamma-tocopherol + H+ + H2O + NADP+  (cytosol)
   Genes: CYP4F11 or CYP4F22 or CYP4F2 or CYP4F8 or CYP4F3

25. HMR_6459
   5-nitro-gamma-tocopherol + H+ <-> gamma-tocopheroxyl-radical + nitrite  (cytosol)

26. HMR_6458
   8alpha-hydroxy-gamma-tocopherone <-> gamma-tocopheryl-quinone  (cytosol)

27. HMR_6461
   nitrosoperoxycarbonate -> CO2 + H+ + peroxynitrite  (cytosol)

28. HMR_6465, EC 1.14.13.30
   gamma-tocopherol + H+ + NADPH + O2 -> 13-hydroxy-gamma-tocopherol + H2O + NADP+  (endoplasmic reticulum)
   Genes: CYP4F11 or CYP4F22 or CYP4F2 or CYP4F8 or CYP4F3

29. HMR_6467, EC 1.14.13.30
   13-hydroxy-gamma-tocopherol + NADPH + O2 -> 13-carboxy-gamma-tocopherol + H+ + H2O + NADP+  (endoplasmic reticulum)
   Genes: CYP4F11 or CYP4F22 or CYP4F2 or CYP4F8 or CYP4F3

30. HMR_6470
   13-carboxy-gamma-tocopherol + ATP + CoA + H+ + H2O + NAD+ + O2 -> 11-carboxy-gamma-chromanol + AMP + H2O2 + NADH + PPi + propanoyl-CoA  (mitochondrion)

31. HMR_6471, EC 1.1.1.35, 1.3.3.6, 2.3.1.154, 2.3.1.16, 3.1.2.2, 4.2.1.17, 5.1.99.4, 6.2.1.-
   11-carboxy-gamma-chromanol + ATP + CoA + H+ + H2O + NAD+ + O2 -> 9-carboxy-gamma-chromanol + acetyl-CoA + AMP + H2O2 + NADH + PPi  (mitochondrion)
   Genes: ACAA1 or HSD17B10 or HADHA or ACOX3 or ACOT7 or ACOT8 or ACOT2 or ECHS1 or SLC27A1 or HSD17B4 or BAAT or HADHB or HADH or SLC27A2 or SLC27A3 or AASDH or ACOX1 or ACSF2 or SLC27A4 or ACAA2 or ACSF3 or ACOT4 or ACOT1 or AMACR or ENSG00000205794

32. HMR_6472, EC 1.1.1.35, 1.3.3.6, 2.3.1.154, 2.3.1.16, 3.1.2.2, 4.2.1.17, 5.1.99.4, 6.2.1.-
   9-carboxy-gamma-chromanol + ATP + CoA + H+ + H2O + NAD+ + O2 -> 7-carboxy-gamma-chromanol + AMP + H2O2 + NADH + PPi + propanoyl-CoA  (mitochondrion)
   Genes: ACAA1 or HSD17B10 or HADHA or ACOX3 or ACOT7 or ACOT8 or ACOT2 or ECHS1 or SLC27A1 or HSD17B4 or BAAT or HADHB or HADH or SLC27A2 or SLC27A3 or AASDH or ACOX1 or ACSF2 or SLC27A4 or ACAA2 or ACSF3 or ACOT4 or ACOT1 or AMACR or ENSG00000205794

33. HMR_6473, EC 1.1.1.35, 1.3.3.6, 2.3.1.154, 2.3.1.16, 3.1.2.2, 4.2.1.17, 5.1.99.4, 6.2.1.-
   7-carboxy-gamma-chromanol + ATP + CoA + H+ + H2O + NAD+ + O2 -> 5-carboxy-gamma-chromanol + acetyl-CoA + AMP + H2O2 + NADH + PPi  (mitochondrion)
   Genes: ACAA1 or HSD17B10 or HADHA or ACOX3 or ACOT7 or ACOT8 or ACOT2 or ECHS1 or SLC27A1 or HSD17B4 or BAAT or HADHB or HADH or SLC27A2 or SLC27A3 or AASDH or ACOX1 or ACSF2 or SLC27A4 or ACAA2 or ACSF3 or ACOT4 or ACOT1 or AMACR or ENSG00000205794

34. HMR_6476, EC 1.14.13.30
   alpha-tocopherol + H+ + NADPH + O2 -> 13-hydroxy-alpha-tocopherol + H2O + NADP+  (cytosol)
   Genes: CYP4F11 or CYP4F22 or CYP4F2 or CYP4F8 or CYP4F3

35. HMR_6478, EC 1.14.13.30
   13-hydroxy-alpha-tocopherol + NADPH + O2 -> 13-carboxy-alpha-tocopherol + H+ + H2O + NADP+  (cytosol)
   Genes: CYP4F11 or CYP4F22 or CYP4F2 or CYP4F8 or CYP4F3

36. HMR_6499
   alpha-tocopherol [cytosol] + 2 H+ [cytosol] + ubiquinone [mitochondrion] <-> alpha-tocopheryl quinone [cytosol] + ubiquinol [mitochondrion]

37. HMR 6500
   alpha-tocopheryl hydroquinone [cytosol] + ubiquinone [mitochondrion] <-> alpha-tocopheryl quinone [cytosol] + ubiquinol [mitochondrion]

38. HMR_6501
   8alpha-hydroxytocopherone <-> alpha-tocopheryl quinone  (cytosol)

39. HMR_6477, EC 1.14.13.30
   alpha-tocopherol + H+ + NADPH + O2 -> 13-hydroxy-alpha-tocopherol + H2O + NADP+  (endoplasmic reticulum)
   Genes: CYP4F11 or CYP4F22 or CYP4F2 or CYP4F8 or CYP4F3

40. HMR_6479, EC 1.14.13.30
   13-hydroxy-alpha-tocopherol + NADPH + O2 -> 13-carboxy-alpha-tocopherol + H+ + H2O + NADP+  (endoplasmic reticulum)
   Genes: CYP4F11 or CYP4F22 or CYP4F2 or CYP4F8 or CYP4F3

41. HMR_6482
   13-carboxy-alpha-tocopherol + ATP + CoA + H+ + H2O + NAD+ + O2 -> 11-carboxy-alpha-chromanol + AMP + H2O2 + NADH + PPi + propanoyl-CoA  (mitochondrion)

42. HMR_6484, EC 1.1.1.35, 1.3.3.6, 2.3.1.154, 2.3.1.16, 3.1.2.2, 4.2.1.17, 5.1.99.4, 6.2.1.-
   11-carboxy-alpha-chromanol + ATP + CoA + H+ + H2O + NAD+ + O2 -> 9-carboxy-alpha-chromanol + acetyl-CoA + AMP + H2O2 + NADH + PPi  (mitochondrion)
   Genes: ACAA1 or HSD17B10 or HADHA or ACOX3 or ACOT7 or ACOT8 or ACOT2 or ECHS1 or SLC27A1 or HSD17B4 or BAAT or HADHB or HADH or SLC27A2 or SLC27A3 or AASDH or ACOX1 or ACSF2 or SLC27A4 or ACAA2 or ACSF3 or ACOT4 or ACOT1 or AMACR or ENSG00000205794

43. HMR_6486, EC 1.1.1.35, 1.3.3.6, 2.3.1.154, 2.3.1.16, 3.1.2.2, 4.2.1.17, 5.1.99.4, 6.2.1.-
   9-carboxy-alpha-chromanol + ATP + CoA + H+ + H2O + NAD+ + O2 -> 7-carboxy-alpha-chromanol + AMP + H2O2 + NADH + PPi + propanoyl-CoA  (mitochondrion)
   Genes: ACAA1 or HSD17B10 or HADHA or ACOX3 or ACOT7 or ACOT8 or ACOT2 or ECHS1 or SLC27A1 or HSD17B4 or BAAT or HADHB or HADH or SLC27A2 or SLC27A3 or AASDH or ACOX1 or ACSF2 or SLC27A4 or ACAA2 or ACSF3 or ACOT4 or ACOT1 or AMACR or ENSG00000205794

44. HMR_6488
   7-carboxy-alpha-chromanol + ATP + CoA + H+ + H2O + NAD+ + O2 -> 5-carboxy-alpha-chromanol + acetyl-CoA + AMP + H2O2 + NADH + PPi  (mitochondrion)

45. HMR_6490, EC 2.4.1.17
   gamma-carboxyethyl-hydroxychroman + UDP-glucuronate -> gamma-CEHC-glucuronide + UDP  (cytosol)
   Genes: UGT2B10 or UGT2A3 or UGT2B28 or UGT3A1 or UGT2B4 or UGT1A6 or UGT3A2 or UGT2B7 or UGT2A1 or UGT2B15 or UGT2B17 or UGT2B11 or UGT1A5 or UGT1A9 or UGT1A1 or ENSG00000242366 or UGT1A10 or UGT1A3 or UGT1A7 or UGT1A4

46. HMR_6492, EC 3.2.1.31
   gamma-CEHC-glucuronide + H2O <-> gamma-carboxyethyl-hydroxychroman + glucuronate  (cytosol)
   Genes: KL or GUSB

47. HMR_6495, EC 2.4.1.17
   3-carboxy-alpha-chromanol + UDP-glucuronate -> alpha-CEHC-glucuronide + UDP  (cytosol)
   Genes: UGT2B10 or UGT2A3 or UGT2B28 or UGT3A1 or UGT2B4 or UGT1A6 or UGT3A2 or UGT2B7 or UGT2A1 or UGT2B15 or UGT2B17 or UGT2B11 or UGT1A5 or UGT1A9 or UGT1A1 or ENSG00000242366 or UGT1A10 or UGT1A3 or UGT1A7 or UGT1A4

48. HMR_6496, EC 3.2.1.31
   alpha-CEHC-glucuronide + H2O -> 3-carboxy-alpha-chromanol + glucuronate  (cytosol)
   Genes: KL or GUSB

Subsystem: Vitamin E metabolism